Path2Models BMID000000141768: Terpenoid backbone biosynthesis
Organism: Prevotella melaninogenica (strain ATCC 25845 / DSM 7089 / JCM 6325 / VPI 2381 / B282)
16 reactions and 20 genes.
The model assigns no subsystems; reactions are grouped by the KEGG pathway of their KEGG reaction, so a group may be only a fragment of its pathway. Arrows are two-way because the pipeline did not curate directions.

1. 1-Deoxy-D-xylulose-5-phosphate pyruvate-lyase (carboxylating), EC 2.2.1.7
   H(+) + pyruvate + D-glyceraldehyde 3-phosphate ⇌ CO(2) + 1-deoxy-D-xylulose 5-phosphate(2-)  (intracellular)
   Genes: dxs or MetaCyc_GH7V_1133_MONOMER
   KEGG R05636

2. 1-Deoxy-D-xylulose-5-phosphate isomeroreductase, EC 1.1.1.267
   H(+) + NADPH + 1-deoxy-D-xylulose 5-phosphate(2-) ⇌ 2-C-methyl-D-erythritol 4-phosphate(2-) + NADP(+)  (intracellular)
   Genes: HMPREF0659_RS01280 or MetaCyc_GH7V_253_MONOMER
   KEGG R05688

3. CTP: 2-C-Methyl-D-erythritol 4-phosphate cytidylyltransferase, EC 2.7.7.60
   H(+) + diphosphate(3-) + 4-CDP-2-C-methyl-D-erythritol(2-) ⇌ H(+) + 2-C-methyl-D-erythritol 4-phosphate(2-) + CTP(3-)  (intracellular)
   Genes: HMPREF0659_RS00740 or HMPREF0659_RS01230 or MetaCyc_GH7V_243_MONOMER or MetaCyc_GH7V_147_MONOMER
   KEGG R05633

4. dimethyallyl diphosphate:NADP+ oxidoreductase, EC 1.17.1.2
   Dimethylallyl diphosphate + H2O + NADP(+) ⇌ H(+) + NADPH + 1-hydroxy-2-methyl-2-(E)-butenyl 4-diphosphate  (intracellular)
   Genes: HMPREF0659_RS07780 or MetaCyc_GH7V_1538_MONOMER
   KEGG R07219

5. (E)-4-hydroxy-3-methylbut-2-en-1-yl-diphosphate:oxidized ferredoxin oxidoreductase (hydrating), EC 1.17.7.1
   H(+) + 2-C-methyl-D-erythritol 2,4-cyclic diphosphate(2-) + 2 reduced ferredoxin ⇌ 2 oxidized ferredoxin + H2O + 1-hydroxy-2-methyl-2-(E)-butenyl 4-diphosphate  (intracellular)
   Genes: HMPREF0659_RS00115 or MetaCyc_GH7V_23_MONOMER
   KEGG R08689

6. R08210, EC 1.17.1.2
   Dimethylallyl diphosphate + H2O + NAD(+) ⇌ H(+) + NADH(2-) + 1-hydroxy-2-methyl-2-(E)-butenyl 4-diphosphate  (intracellular)
   Genes: HMPREF0659_RS07780
   KEGG R08210

7. isopentenyl-diphosphate:NAD(P)+ oxidoreductase, EC 1.17.1.2
   H2O + NADP(+) + Isopentenyl diphosphate ⇌ H(+) + NADPH + 1-hydroxy-2-methyl-2-(E)-butenyl 4-diphosphate  (intracellular)
   Genes: HMPREF0659_RS07780 or MetaCyc_GH7V_1538_MONOMER
   KEGG R05884

8. isopentenyl-diphosphate:NAD+ oxidoreductase, EC 1.17.1.2
   H2O + NAD(+) + Isopentenyl diphosphate ⇌ H(+) + NADH(2-) + 1-hydroxy-2-methyl-2-(E)-butenyl 4-diphosphate  (intracellular)
   Genes: HMPREF0659_RS07780
   KEGG R08209

9. ATP:4-(Cytidine 5'-diphospho)-2-C-methyl-D-erythritol 2-phosphotransferase, EC 2.7.1.148
   H(+) + 4-CDP-2-C-methyl-D-erythritol 2-phosphate + ADP ⇌ 4-CDP-2-C-methyl-D-erythritol(2-) + ATP  (intracellular)
   Genes: ispE or MetaCyc_GH7V_1754_MONOMER
   KEGG R05634

10. 2-Phospho-4-(cytidine 5'-diphospho)-2-C-methyl-D-erythritol CMP-lyase (cyclizing), EC 4.6.1.12
   4-CDP-2-C-methyl-D-erythritol 2-phosphate ⇌ 2-C-methyl-D-erythritol 2,4-cyclic diphosphate(2-) + CMP  (intracellular)
   Genes: ispF or MetaCyc_GH7V_112_MONOMER
   KEGG R05637

11. Isopentenyl-diphosphate delta3-delta2-isomerase, EC 5.3.3.2
   Dimethylallyl diphosphate ⇌ Isopentenyl diphosphate  (intracellular)
   KEGG R01123

12. GPPSYN-RXN, EC 2.5.1.1, 2.5.1.10, 2.5.1.29
   Dimethylallyl diphosphate + Isopentenyl diphosphate ⇌ Geranyl diphosphate + diphosphate(3-)  (intracellular)
   Genes: HMPREF0659_RS10935
   KEGG R01658

13. Geranyl-diphosphate:isopentenyl-diphosphate geranyltrans-transferase, EC 2.5.1.1, 2.5.1.10, 2.5.1.29
   Geranyl diphosphate + Isopentenyl diphosphate ⇌ diphosphate(3-) + Farnesyl diphosphate  (intracellular)
   Genes: HMPREF0659_RS10935
   KEGG R02003

14. (2E,6E)-farnesyl-diphosphate:isopentenyl-diphosphate cistransferase (adding 8 isopentenyl units), EC 2.5.1.31
   Farnesyl diphosphate + 8 Isopentenyl diphosphate ⇌ 8 diphosphate(3-) + Undecaprenyl diphosphate  (intracellular)
   Genes: HMPREF0659_RS06880 or MetaCyc_GH7V_1361_MONOMER
   KEGG R06447

15. trans,trans-Farnesyl-diphosphate:isopentenyl-diphosphate farnesyltranstransferase, EC 2.5.1.29
   Farnesyl diphosphate + Isopentenyl diphosphate ⇌ diphosphate(3-) + Geranylgeranyl diphosphate  (intracellular)
   Genes: HMPREF0659_RS10935
   KEGG R02061

16. (2E,6E)-farnesyl-diphosphate:isopentenyl-diphosphate farnesyltranstransferase (adding 5 isopentenyl units), EC 2.5.1.90
   Farnesyl diphosphate + 5 Isopentenyl diphosphate ⇌ 5 diphosphate(3-) + all-trans-Octaprenyl diphosphate  (intracellular)
   Genes: HMPREF0659_RS00190
   KEGG R09248

Genes: dxs, MetaCyc_GH7V_1133_MONOMER, HMPREF0659_RS01280, MetaCyc_GH7V_253_MONOMER, HMPREF0659_RS00740, HMPREF0659_RS01230, MetaCyc_GH7V_243_MONOMER, MetaCyc_GH7V_147_MONOMER, ispE, MetaCyc_GH7V_1754_MONOMER, ispF, MetaCyc_GH7V_112_MONOMER, HMPREF0659_RS00115, MetaCyc_GH7V_23_MONOMER, HMPREF0659_RS07780, MetaCyc_GH7V_1538_MONOMER, HMPREF0659_RS10935, HMPREF0659_RS06880, MetaCyc_GH7V_1361_MONOMER, HMPREF0659_RS00190